# Fatty acid biosynthesis - Corynebacterium pseudotuberculosis I19
KEGG pathway cpx00061
Organism: Corynebacterium pseudotuberculosis I19 (Prokaryotes > Bacteria > Actinomycetota > Corynebacterium)
Genes are placed on KEGG's reference pathway by orthology. The organism may not use every step.
Class: Metabolism > Lipid metabolism

[Fatty acid biosynthesis, elongation (module M00083, complete in this genome)]
1) Acetyl-[acyl-carrier protein] + Malonyl-[acyl-carrier protein] => Acetoacetyl-[acp]. Acetyl-[acyl-carrier protein] + Malonyl-[acyl-carrier protein] <=> Acetoacetyl-[acp] + CO2 + Acyl-carrier protein (R04355, EC 2.3.1.-). Catalysed by fatty acid synthase, bacteria type: CPI19_03235.
2) Acetoacetyl-[acp] <=> (3R)-3-Hydroxybutanoyl-[acyl-carrier protein]. (3R)-3-Hydroxybutanoyl-[acyl-carrier protein] + NADP+ <=> Acetoacetyl-[acp] + NADPH + H+ (R04533, EC 2.3.1.-). Catalysed by fatty acid synthase, bacteria type: CPI19_03235.
3) (3R)-3-Hydroxybutanoyl-[acyl-carrier protein] <=> But-2-enoyl-[acyl-carrier protein]. (3R)-3-Hydroxybutanoyl-[acyl-carrier protein] <=> But-2-enoyl-[acyl-carrier protein] + H2O (R04428, EC 2.3.1.-). Catalysed by fatty acid synthase, bacteria type: CPI19_03235.
4) But-2-enoyl-[acyl-carrier protein] <=> Butyryl-[acp]. Butyryl-[acp] + NAD+ <=> But-2-enoyl-[acyl-carrier protein] + NADH + H+ (R04429, EC 2.3.1.-). Catalysed by fatty acid synthase, bacteria type: CPI19_03235.
5) Butyryl-[acp] + Malonyl-[acyl-carrier protein] => 3-Oxohexanoyl-[acp]. Butyryl-[acp] + Malonyl-[acyl-carrier protein] <=> 3-Oxohexanoyl-[acp] + CO2 + Acyl-carrier protein (R04952, EC 2.3.1.-). Catalysed by fatty acid synthase, bacteria type: CPI19_03235.
6) 3-Oxohexanoyl-[acp] <=> (3R)-3-Hydroxyhexanoyl-[acyl-carrier protein]. (3R)-3-Hydroxyhexanoyl-[acyl-carrier protein] + NADP+ <=> 3-Oxohexanoyl-[acp] + NADPH + H+ (R04953, EC 2.3.1.-). Catalysed by fatty acid synthase, bacteria type: CPI19_03235.
7) (3R)-3-Hydroxyhexanoyl-[acyl-carrier protein] <=> trans-Hex-2-enoyl-[acp]. (3R)-3-Hydroxyhexanoyl-[acyl-carrier protein] <=> trans-Hex-2-enoyl-[acp] + H2O (R04954, EC 2.3.1.-). Catalysed by fatty acid synthase, bacteria type: CPI19_03235.
8) trans-Hex-2-enoyl-[acp] <=> Hexanoyl-[acp]. Hexanoyl-[acp] + NAD+ <=> trans-Hex-2-enoyl-[acp] + NADH + H+ (R04955, EC 2.3.1.-). Catalysed by fatty acid synthase, bacteria type: CPI19_03235.
9) Hexanoyl-[acp] + Malonyl-[acyl-carrier protein] => 3-Oxooctanoyl-[acp]. Hexanoyl-[acp] + Malonyl-[acyl-carrier protein] <=> 3-Oxooctanoyl-[acp] + CO2 + Acyl-carrier protein (R04957, EC 2.3.1.-). Catalysed by fatty acid synthase, bacteria type: CPI19_03235.
10) 3-Oxooctanoyl-[acp] <=> (3R)-3-Hydroxyoctanoyl-[acyl-carrier protein]. (3R)-3-Hydroxyoctanoyl-[acyl-carrier protein] + NADP+ <=> 3-Oxooctanoyl-[acp] + NADPH + H+ (R04536, EC 2.3.1.-). Catalysed by fatty acid synthase, bacteria type: CPI19_03235.
11) (3R)-3-Hydroxyoctanoyl-[acyl-carrier protein] <=> trans-Oct-2-enoyl-[acp]. (3R)-3-Hydroxyoctanoyl-[acyl-carrier protein] <=> trans-Oct-2-enoyl-[acp] + H2O (R04537, EC 2.3.1.-). Catalysed by fatty acid synthase, bacteria type: CPI19_03235.
12) trans-Oct-2-enoyl-[acp] <=> Octanoyl-[acp]. Octanoyl-[acp] + NAD+ <=> trans-Oct-2-enoyl-[acp] + NADH + H+ (R04958, EC 2.3.1.-). Catalysed by fatty acid synthase, bacteria type: CPI19_03235.
13) Octanoyl-[acp] + Malonyl-[acyl-carrier protein] => 3-Oxodecanoyl-[acp]. Octanoyl-[acp] + Malonyl-[acyl-carrier protein] <=> 3-Oxodecanoyl-[acp] + CO2 + Acyl-carrier protein (R04960, EC 2.3.1.-). Catalysed by fatty acid synthase, bacteria type: CPI19_03235.
14) 3-Oxodecanoyl-[acp] <=> (3R)-3-Hydroxydecanoyl-[acyl-carrier protein]. (3R)-3-Hydroxydecanoyl-[acyl-carrier protein] + NADP+ <=> 3-Oxodecanoyl-[acp] + NADPH (R04534, EC 2.3.1.-). Catalysed by fatty acid synthase, bacteria type: CPI19_03235.
15) (3R)-3-Hydroxydecanoyl-[acyl-carrier protein] <=> trans-Dec-2-enoyl-[acp]. (3R)-3-Hydroxydecanoyl-[acyl-carrier protein] <=> trans-Dec-2-enoyl-[acp] + H2O (R04535, EC 2.3.1.-). Catalysed by fatty acid synthase, bacteria type: CPI19_03235.
16) trans-Dec-2-enoyl-[acp] <=> Decanoyl-[acp]. Decanoyl-[acp] + NAD+ <=> trans-Dec-2-enoyl-[acp] + NADH + H+ (R04961, EC 2.3.1.-). Catalysed by fatty acid synthase, bacteria type: CPI19_03235.
17) Decanoyl-[acp] + Malonyl-[acyl-carrier protein] => 3-Oxododecanoyl-[acp]. Decanoyl-[acp] + Malonyl-[acyl-carrier protein] <=> 3-Oxododecanoyl-[acp] + CO2 + Acyl-carrier protein (R04963, EC 2.3.1.-). Catalysed by fatty acid synthase, bacteria type: CPI19_03235.
18) 3-Oxododecanoyl-[acp] <=> (3R)-3-Hydroxydodecanoyl-[acyl-carrier protein]. (3R)-3-Hydroxydodecanoyl-[acyl-carrier protein] + NADP+ <=> 3-Oxododecanoyl-[acp] + NADPH + H+ (R04964, EC 2.3.1.-). Catalysed by fatty acid synthase, bacteria type: CPI19_03235.
19) (3R)-3-Hydroxydodecanoyl-[acyl-carrier protein] <=> trans-Dodec-2-enoyl-[acp]. (3R)-3-Hydroxydodecanoyl-[acyl-carrier protein] <=> trans-Dodec-2-enoyl-[acp] + H2O (R04965, EC 2.3.1.-). Catalysed by fatty acid synthase, bacteria type: CPI19_03235.
20) trans-Dodec-2-enoyl-[acp] <=> Dodecanoyl-[acyl-carrier protein]. Dodecanoyl-[acyl-carrier protein] + NAD+ <=> trans-Dodec-2-enoyl-[acp] + NADH + H+ (R04724, EC 2.3.1.-). Catalysed by fatty acid synthase, bacteria type: CPI19_03235.
21) Dodecanoyl-[acyl-carrier protein] + Malonyl-[acyl-carrier protein] => 3-Oxotetradecanoyl-[acp]. Dodecanoyl-[acyl-carrier protein] + Malonyl-[acyl-carrier protein] <=> 3-Oxotetradecanoyl-[acp] + CO2 + Acyl-carrier protein (R04726, EC 2.3.1.-). Catalysed by fatty acid synthase, bacteria type: CPI19_03235.
22) 3-Oxotetradecanoyl-[acp] <=> (3R)-3-Hydroxytetradecanoyl-[acyl-carrier protein]. (3R)-3-Hydroxytetradecanoyl-[acyl-carrier protein] + NADP+ <=> 3-Oxotetradecanoyl-[acp] + NADPH + H+ (R04566, EC 2.3.1.-). Catalysed by fatty acid synthase, bacteria type: CPI19_03235.
23) (3R)-3-Hydroxytetradecanoyl-[acyl-carrier protein] <=> trans-Tetradec-2-enoyl-[acp]. (3R)-3-Hydroxytetradecanoyl-[acyl-carrier protein] <=> trans-Tetradec-2-enoyl-[acp] + H2O (R04568, EC 2.3.1.-). Catalysed by fatty acid synthase, bacteria type: CPI19_03235.
24) trans-Tetradec-2-enoyl-[acp] <=> Tetradecanoyl-[acp]. Tetradecanoyl-[acp] + NAD+ <=> trans-Tetradec-2-enoyl-[acp] + NADH + H+ (R04966, EC 2.3.1.-). Catalysed by fatty acid synthase, bacteria type: CPI19_03235.
25) Tetradecanoyl-[acp] + Malonyl-[acyl-carrier protein] => 3-Oxohexadecanoyl-[acp]. Tetradecanoyl-[acp] + Malonyl-[acyl-carrier protein] <=> 3-Oxohexadecanoyl-[acp] + CO2 + Acyl-carrier protein (R04968, EC 2.3.1.-). Catalysed by fatty acid synthase, bacteria type: CPI19_03235.
26) 3-Oxohexadecanoyl-[acp] <=> (3R)-3-Hydroxypalmitoyl-[acyl-carrier protein]. (3R)-3-Hydroxypalmitoyl-[acyl-carrier protein] + NADP+ <=> 3-Oxohexadecanoyl-[acp] + NADPH + H+ (R04543, EC 2.3.1.-). Catalysed by fatty acid synthase, bacteria type: CPI19_03235.
27) (3R)-3-Hydroxypalmitoyl-[acyl-carrier protein] <=> trans-Hexadec-2-enoyl-[acp]. (3R)-3-Hydroxypalmitoyl-[acyl-carrier protein] <=> trans-Hexadec-2-enoyl-[acp] + H2O (R04544, EC 2.3.1.-). Catalysed by fatty acid synthase, bacteria type: CPI19_03235.
28) trans-Hexadec-2-enoyl-[acp] <=> Hexadecanoyl-[acp]. Hexadecanoyl-[acp] + NAD+ <=> trans-Hexadec-2-enoyl-[acp] + NADH + H+ (R04969, EC 2.3.1.-). Catalysed by fatty acid synthase, bacteria type: CPI19_03235.

[Fatty acid biosynthesis, initiation (module M00082, partly present)]
1) Acetyl-CoA <=> Malonyl-CoA. ATP + Acetyl-CoA + HCO3- <=> ADP + Orthophosphate + Malonyl-CoA (R00742, EC 6.4.1.2). Catalysed by acetyl-CoA/propionyl-CoA/long-chain acyl-CoA carboxylase, biotin carboxylase, biotin carboxyl carrier protein: CPI19_02420.
2) Malonyl-CoA => Malonyl-[acyl-carrier protein]. Malonyl-CoA + Acyl-carrier protein <=> CoA + Malonyl-[acyl-carrier protein] (R01626, EC 2.3.1.-). Catalysed by fatty acid synthase, bacteria type: CPI19_03235.
3) From the substrate of step 1: Acetyl-CoA => Acetyl-[acyl-carrier protein]. Acetyl-CoA + Acyl-carrier protein <=> CoA + Acetyl-[acyl-carrier protein] (R01624, EC 2.3.1.-). Catalysed by fatty acid synthase, bacteria type: CPI19_03235.
4) Acetyl-[acyl-carrier protein] + Malonyl-[acyl-carrier protein] => Acetoacetyl-[acp]. Reaction R04355 (CPI19_03235), as in step 1 of module M00083.

[Further reactions]
- Hexadecanoic acid => Palmitoyl-CoA. ATP + Hexadecanoic acid + CoA <=> AMP + Palmitoyl-CoA + Diphosphate (R01280, EC 6.2.1.3). Catalysed by long-chain-fatty-acid---CoA ligase: CPI19_01315, CPI19_03785.
- Hexadecanoyl-[acp] + Malonyl-[acyl-carrier protein] => 3-Oxostearoyl-[acp]. Hexadecanoyl-[acp] + Malonyl-[acyl-carrier protein] <=> 3-Oxostearoyl-[acp] + Acyl-carrier protein + CO2 (R07762, EC 2.3.1.-). Catalysed by fatty acid synthase, bacteria type: CPI19_03235.
- 3-Oxostearoyl-[acp] <=> (3R)-3-Hydroxyoctadecanoyl-[acyl-carrier protein]. 3-Oxostearoyl-[acp] + NADPH + H+ <=> (3R)-3-Hydroxyoctadecanoyl-[acyl-carrier protein] + NADP+ (R07763, EC 2.3.1.-). Catalysed by fatty acid synthase, bacteria type: CPI19_03235.
- (3R)-3-Hydroxyoctadecanoyl-[acyl-carrier protein] <=> (2E)-Octadecenoyl-[acp]. (3R)-3-Hydroxyoctadecanoyl-[acyl-carrier protein] <=> (2E)-Octadecenoyl-[acp] + H2O (R07764, EC 2.3.1.-). Catalysed by fatty acid synthase, bacteria type: CPI19_03235.
- (2E)-Octadecenoyl-[acp] <=> Octadecanoyl-[acyl-carrier protein]. (2E)-Octadecenoyl-[acp] + NADH + H+ <=> Octadecanoyl-[acyl-carrier protein] + NAD+ (R07765, EC 2.3.1.-). Catalysed by fatty acid synthase, bacteria type: CPI19_03235.
- Hexadecanoyl-[acp] => Palmitoyl-CoA. Hexadecanoyl-[acp] + CoA <=> Palmitoyl-CoA + Acyl-carrier protein (R10700, EC 2.3.1.-). Catalysed by fatty acid synthase, bacteria type: CPI19_03235.
- Long-chain fatty acid => Long-chain acyl-CoA. ATP + Long-chain fatty acid + CoA <=> AMP + Diphosphate + Long-chain acyl-CoA (R00390, EC 6.2.1.3). Catalysed by long-chain-fatty-acid---CoA ligase: CPI19_01315, CPI19_03785.
- Malonyl-CoA + Acetyl-CoA => Long-chain acyl-CoA. Acetyl-CoA + n Malonyl-CoA + n NADPH + n NADH + 2n H+ <=> Long-chain acyl-CoA + n CoA + n CO2 + n NADP+ + n NAD+ + n H2O (R12328, EC 2.3.1.-). Catalysed by fatty acid synthase, bacteria type: CPI19_03235.

[Other genes on the map]
- CPI19_03960: acyl carrier protein [K02078]

[Modules complete in this genome]
- beta-Oxidation, acyl-CoA synthesis (M00086)
- Fatty acid biosynthesis, elongation (M00083)
